Pathway: D-Amino acid metabolism - Acinetobacter sp. Z1
KEGG pathway acik00470
Organism: Acinetobacter sp. Z1 (Prokaryotes > Bacteria > other Gammaproteobacteria > Acinetobacter)
Genes are placed on KEGG's reference pathway by orthology. The organism may not use every step.
Only part of this genome's gene assignments is listed here.
Class: Metabolism > Metabolism of other amino acids

Reactions
  L-Alanine <=> D-Alanine (R00401, EC 5.1.1.1). Catalysed by alanine racemase: alr (NGC85_06355), alr (NGC85_16280).
  D-Glutamate => UDP-N-acetylmuramoyl-L-alanyl-D-glutamate. ATP + UDP-N-acetylmuramoyl-L-alanine + D-Glutamate <=> ADP + Orthophosphate + UDP-N-acetylmuramoyl-L-alanyl-D-glutamate (R02783, EC 6.3.2.9). Catalysed by UDP-N-acetylmuramoylalanine--D-glutamate ligase: murD (NGC85_15535).
  L-Glutamate <=> D-Glutamate (R00260, EC 5.1.1.3). Catalysed by glutamate racemase: murI (NGC85_14860).
  D-Serine <=> Pyruvate. D-Serine <=> Pyruvate + Ammonia (R00221, EC 4.3.1.18). Catalysed by D-serine dehydratase: dsdA (NGC85_07560).
  LL-2,6-Diaminoheptanedioate <=> meso-2,6-Diaminoheptanedioate (R02735, EC 5.1.1.7). Catalysed by diaminopimelate epimerase: dapF (NGC85_05210).
  meso-2,6-Diaminoheptanedioate => L-Lysine. meso-2,6-Diaminoheptanedioate <=> L-Lysine + CO2 (R00451, EC 4.1.1.20). Catalysed by diaminopimelate decarboxylase: lysA (NGC85_05205).
